bin29.mdl (vicru93/Community-scale-metabolic-modelling-in-AD): Purine metabolism
Organism: an organism or community that the file does not name
70 reactions and 91 genes.
The model file names no subsystems; reactions are grouped by the subsystem or pathway that their identifiers have in BiGG, VMH, KEGG or MetaCyc, so a group may be only a fragment of its pathway.

- H2O + XTP -> PPi + 2 H+ + XMP in the cytosol. XTP pyrophosphohydrolase (EC 3.6.1.19, 3.6.1.66, 3.6.1.-), encoded by bin29_SPAdes_re-assembly_contigs.fa_assembly.RAST.CDS.2079.
- H2O + ATP + L-Glutamine + XMP -> PPi + AMP + L-Glutamate + 3 H+ + GMP in the cytosol. Xanthosine-5'-phosphate:L-glutamine amido-ligase (AMP-forming) (EC 6.3.5.2), encoded by bin29_SPAdes_re-assembly_contigs.fa_assembly.RAST.CDS.1713 or bin29_SPAdes_re-assembly_contigs.fa_assembly.RAST.CDS.1713.
- H2O + GMP -> Phosphate + Guanosine in the cytosol. Guanosine 5'-monophosphate phosphohydrolase (EC 3.1.3.5), encoded by (bin29_SPAdes_re-assembly_contigs.fa_assembly.RAST.CDS.2104 and bin29_SPAdes_re-assembly_contigs.fa_assembly.RAST.CDS.2104_mRNA) or (bin29_SPAdes_re-assembly_contigs.fa_assembly.RAST.CDS.337 and bin29_SPAdes_re-assembly_contigs.fa_assembly.RAST.CDS.337_mRNA) or (bin29_SPAdes_re-assembly_contigs.fa_assembly.RAST.CDS.721_mRNA and bin29_SPAdes_re-assembly_contigs.fa_assembly.RAST.CDS.722 and bin29_SPAdes_re-assembly_contigs.fa_assembly.RAST.CDS.721 and bin29_SPAdes_re-assembly_contigs.fa_assembly.RAST.CDS.722_mRNA).
- Phosphate + Guanosine <-> Guanine + Ribose 1-phosphate in the cytosol. guanosine:phosphate alpha-D-ribosyltransferase (EC 2.4.2.15, 2.4.2.1), encoded by bin29_SPAdes_re-assembly_contigs.fa_assembly.RAST.CDS.343.
- PRPP + Guanine -> PPi + H+ + GMP in the cytosol. GMP:diphosphate 5-phospho-alpha-D-ribosyltransferase (EC 2.4.2.7, 2.4.2.22, 2.4.2.8), encoded by bin29_SPAdes_re-assembly_contigs.fa_assembly.RAST.CDS.1613_mRNA and bin29_SPAdes_re-assembly_contigs.fa_assembly.RAST.CDS.1839 and bin29_SPAdes_re-assembly_contigs.fa_assembly.RAST.CDS.1613 and bin29_SPAdes_re-assembly_contigs.fa_assembly.RAST.CDS.1839_mRNA.
- ATP + H+ + GMP <-> ADP + GDP in the cytosol. ATP:GMP phosphotransferase (EC 2.7.4.8), encoded by bin29_SPAdes_re-assembly_contigs.fa_assembly.RAST.CDS.773 and bin29_SPAdes_re-assembly_contigs.fa_assembly.RAST.CDS.773_mRNA.
- Phosphate + Deoxyguanosine <-> Guanine + deoxyribose-1-phosphate in the cytosol. Deoxyguanosine:orthophosphate ribosyltransferase (EC 2.4.2.4, 2.4.2.1), encoded by bin29_SPAdes_re-assembly_contigs.fa_assembly.RAST.CDS.343.
- H2O + H+ + Guanine -> NH3 + XAN in the cytosol. Guanine aminohydrolase (EC 3.5.4.3), encoded by bin29_SPAdes_re-assembly_contigs.fa_assembly.RAST.CDS.1513 and bin29_SPAdes_re-assembly_contigs.fa_assembly.RAST.CDS.182 and bin29_SPAdes_re-assembly_contigs.fa_assembly.RAST.CDS.631 and bin29_SPAdes_re-assembly_contigs.fa_assembly.RAST.CDS.1513_mRNA and bin29_SPAdes_re-assembly_contigs.fa_assembly.RAST.CDS.182_mRNA.
- H2O + NAD + HYXN <-> NADH + H+ + XAN in the cytosol. hypoxanthine:NAD+ oxidoreductase (EC 1.17.1.4), encoded by bin29_SPAdes_re-assembly_contigs.fa_assembly.RAST.CDS.1235_mRNA and bin29_SPAdes_re-assembly_contigs.fa_assembly.RAST.CDS.1237 and bin29_SPAdes_re-assembly_contigs.fa_assembly.RAST.CDS.1236 and bin29_SPAdes_re-assembly_contigs.fa_assembly.RAST.CDS.1236_mRNA and bin29_SPAdes_re-assembly_contigs.fa_assembly.RAST.CDS.1896_mRNA and bin29_SPAdes_re-assembly_contigs.fa_assembly.RAST.CDS.1895 and bin29_SPAdes_re-assembly_contigs.fa_assembly.RAST.CDS.1237_mRNA and bin29_SPAdes_re-assembly_contigs.fa_assembly.RAST.CDS.1895_mRNA and bin29_SPAdes_re-assembly_contigs.fa_assembly.RAST.CDS.1235 and bin29_SPAdes_re-assembly_contigs.fa_assembly.RAST.CDS.1896.
- H2O + NAD + XAN -> NADH + H+ + Urate in the cytosol. xanthine:NAD+ oxidoreductase (EC 1.1.1.204, 1.17.1.4), encoded by bin29_SPAdes_re-assembly_contigs.fa_assembly.RAST.CDS.1235_mRNA and bin29_SPAdes_re-assembly_contigs.fa_assembly.RAST.CDS.1237 and bin29_SPAdes_re-assembly_contigs.fa_assembly.RAST.CDS.1236 and bin29_SPAdes_re-assembly_contigs.fa_assembly.RAST.CDS.1236_mRNA and bin29_SPAdes_re-assembly_contigs.fa_assembly.RAST.CDS.1896_mRNA and bin29_SPAdes_re-assembly_contigs.fa_assembly.RAST.CDS.1895 and bin29_SPAdes_re-assembly_contigs.fa_assembly.RAST.CDS.1237_mRNA and bin29_SPAdes_re-assembly_contigs.fa_assembly.RAST.CDS.1895_mRNA and bin29_SPAdes_re-assembly_contigs.fa_assembly.RAST.CDS.1235 and bin29_SPAdes_re-assembly_contigs.fa_assembly.RAST.CDS.1896.
- H2O + Xanthosine <-> D-Ribose + XAN in the cytosol. Xanthosine ribohydrolase (EC 3.2.2.1, 3.2.2.8), encoded by bin29_SPAdes_re-assembly_contigs.fa_assembly.RAST.CDS.985_mRNA and bin29_SPAdes_re-assembly_contigs.fa_assembly.RAST.CDS.985.
- H2O + Inosine <-> D-Ribose + HYXN in the cytosol. Inosine ribohydrolase (EC 3.2.2.2, 3.2.2.1, 3.2.2.8), encoded by bin29_SPAdes_re-assembly_contigs.fa_assembly.RAST.CDS.985_mRNA and bin29_SPAdes_re-assembly_contigs.fa_assembly.RAST.CDS.985.
- H2O + Guanosine <-> D-Ribose + Guanine in the cytosol. Guanosine ribohydrolase (EC 3.2.2.1, 3.2.2.8), encoded by bin29_SPAdes_re-assembly_contigs.fa_assembly.RAST.CDS.985_mRNA and bin29_SPAdes_re-assembly_contigs.fa_assembly.RAST.CDS.985.
- PRPP + HYXN -> PPi + H+ + IMP in the cytosol. IMP:diphosphate phospho-D-ribosyltransferase (EC 2.4.2.8), encoded by bin29_SPAdes_re-assembly_contigs.fa_assembly.RAST.CDS.1613_mRNA and bin29_SPAdes_re-assembly_contigs.fa_assembly.RAST.CDS.1839 and bin29_SPAdes_re-assembly_contigs.fa_assembly.RAST.CDS.1613 and bin29_SPAdes_re-assembly_contigs.fa_assembly.RAST.CDS.1839_mRNA.
- GTP + L-Aspartate + IMP -> Phosphate + GDP + 2 H+ + Adenylosuccinate in the cytosol. IMP:L-aspartate ligase (GDP-forming) (EC 6.3.4.4), encoded by bin29_SPAdes_re-assembly_contigs.fa_assembly.RAST.CDS.2029 and bin29_SPAdes_re-assembly_contigs.fa_assembly.RAST.CDS.2029_mRNA.
- Adenylosuccinate <-> AMP + Fumarate in the cytosol. N6-(1,2-dicarboxyethyl)AMP AMP-lyase (fumarate-forming) (EC 4.3.2.2), encoded by bin29_SPAdes_re-assembly_contigs.fa_assembly.RAST.CDS.168 or bin29_SPAdes_re-assembly_contigs.fa_assembly.RAST.CDS.168.
- SAICAR <-> H+ + Fumarate + AICAR in the cytosol. 1-(5'-Phosphoribosyl)-5-amino-4-(N-succinocarboxamide)-imidazole AMP-lyase (EC 4.3.2.2), encoded by bin29_SPAdes_re-assembly_contigs.fa_assembly.RAST.CDS.168.
- PPi + H+ + AICAR <-> PRPP + 5-Amino-4-imidazolecarboxyamide in the cytosol. 1-(5'-Phosphoribosyl)-5-amino-4-imidazolecarboxamide:pyrophosphate phosphoribosyltransferase (EC 2.4.2.7), encoded by bin29_SPAdes_re-assembly_contigs.fa_assembly.RAST.CDS.1539 and bin29_SPAdes_re-assembly_contigs.fa_assembly.RAST.CDS.1539_mRNA.
- PRPP + Adenine -> PPi + AMP + H+ in the cytosol. AMP:diphosphate phospho-D-ribosyltransferase (EC 2.4.2.7, 2.4.2.8), encoded by bin29_SPAdes_re-assembly_contigs.fa_assembly.RAST.CDS.1539 and bin29_SPAdes_re-assembly_contigs.fa_assembly.RAST.CDS.1539_mRNA.
- H2O + L-Glutamine + PRPP -> PPi + L-Glutamate + H+ + 5-Phosphoribosylamine in the cytosol. 5-phosphoribosylamine:diphosphate phospho-alpha-D-ribosyltransferase (glutamate-amidating) (EC 2.4.2.14), encoded by bin29_SPAdes_re-assembly_contigs.fa_assembly.RAST.CDS.59 and bin29_SPAdes_re-assembly_contigs.fa_assembly.RAST.CDS.59_mRNA.
- ATP + Glycine + 5-Phosphoribosylamine -> ADP + Phosphate + H+ + GAR in the cytosol. 5-Phospho-D-ribosylamine:glycine ligase (ADP-forming) (EC 6.3.4.13), encoded by bin29_SPAdes_re-assembly_contigs.fa_assembly.RAST.CDS.62_mRNA and bin29_SPAdes_re-assembly_contigs.fa_assembly.RAST.CDS.62.
- 10-Formyltetrahydrofolate + GAR <-> H+ + Tetrahydrofolate + N-Formyl-GAR in the cytosol. 10-Formyltetrahydrofolate:5'-phosphoribosylglycinamide formyltransferase (EC 2.1.2.2), encoded by bin29_SPAdes_re-assembly_contigs.fa_assembly.RAST.CDS.61 and bin29_SPAdes_re-assembly_contigs.fa_assembly.RAST.CDS.61_mRNA.
- 10-Formyltetrahydrofolate + AICAR <-> Tetrahydrofolate + FAICAR in the cytosol. 10-Formyltetrahydrofolate:5'-phosphoribosyl-5-amino-4-imidazolecarboxamide formyltransferase (EC 2.1.2.3), encoded by bin29_SPAdes_re-assembly_contigs.fa_assembly.RAST.CDS.1709.
- H2O + IMP <-> FAICAR in the cytosol. IMP 1,2-hydrolase (decyclizing) (EC 3.5.4.10, 2.1.2.3), encoded by bin29_SPAdes_re-assembly_contigs.fa_assembly.RAST.CDS.1709.
- H2O + ATP + L-Glutamine + N-Formyl-GAR -> ADP + Phosphate + L-Glutamate + H+ + 5'-Phosphoribosylformylglycinamidine in the cytosol. 5'-Phosphoribosylformylglycinamide:L-glutamine amido-ligase (ADP-forming) (EC 6.3.5.3), encoded by bin29_SPAdes_re-assembly_contigs.fa_assembly.RAST.CDS.56.
- ATP + 5'-Phosphoribosylformylglycinamidine -> ADP + Phosphate + H+ + AIR in the cytosol. 2-(Formamido)-N1-(5-phosphoribosyl)acetamidine cyclo-ligase (ADP-forming) (EC 6.3.3.1), encoded by bin29_SPAdes_re-assembly_contigs.fa_assembly.RAST.CDS.60_mRNA and bin29_SPAdes_re-assembly_contigs.fa_assembly.RAST.CDS.60.
- PRPP + XAN -> PPi + H+ + XMP in the cytosol. XMP:pyrophosphate phosphoribosyltransferase (EC 2.4.2.22, 2.4.2.8), encoded by bin29_SPAdes_re-assembly_contigs.fa_assembly.RAST.CDS.448 and bin29_SPAdes_re-assembly_contigs.fa_assembly.RAST.CDS.448_mRNA.
- H2O + XMP -> Phosphate + Xanthosine in the cytosol. Xanthosine 5'-phosphate phosphohydrolase (EC 3.1.3.5), encoded by (bin29_SPAdes_re-assembly_contigs.fa_assembly.RAST.CDS.2104 and bin29_SPAdes_re-assembly_contigs.fa_assembly.RAST.CDS.2104_mRNA) or (bin29_SPAdes_re-assembly_contigs.fa_assembly.RAST.CDS.337 and bin29_SPAdes_re-assembly_contigs.fa_assembly.RAST.CDS.337_mRNA) or (bin29_SPAdes_re-assembly_contigs.fa_assembly.RAST.CDS.721_mRNA and bin29_SPAdes_re-assembly_contigs.fa_assembly.RAST.CDS.722 and bin29_SPAdes_re-assembly_contigs.fa_assembly.RAST.CDS.721 and bin29_SPAdes_re-assembly_contigs.fa_assembly.RAST.CDS.722_mRNA).
- Phosphate + Xanthosine <-> XAN + Ribose 1-phosphate in the cytosol. Xanthosine:orthophosphate ribosyltransferase (EC 2.4.2.-, 2.4.2.1), encoded by bin29_SPAdes_re-assembly_contigs.fa_assembly.RAST.CDS.343.
- Phosphate + Inosine <-> HYXN + Ribose 1-phosphate in the cytosol. inosine:phosphate alpha-D-ribosyltransferase (EC 2.4.2.15, 2.4.2.1), encoded by bin29_SPAdes_re-assembly_contigs.fa_assembly.RAST.CDS.343.
- Phosphate + Deoxyinosine <-> HYXN + deoxyribose-1-phosphate in the cytosol. Deoxyinosine:orthophosphate ribosyltransferase (EC 2.4.2.4, 2.4.2.1), encoded by bin29_SPAdes_re-assembly_contigs.fa_assembly.RAST.CDS.343.
- Phosphate + Deoxyadenosine <-> Adenine + deoxyribose-1-phosphate in the cytosol. Deoxyadenosine:orthophosphate ribosyltransferase (EC 2.4.2.1), encoded by bin29_SPAdes_re-assembly_contigs.fa_assembly.RAST.CDS.343.
- H2O + H+ + Adenine -> NH3 + HYXN in the cytosol. Adenine aminohydrolase (EC 3.5.4.2), encoded by bin29_SPAdes_re-assembly_contigs.fa_assembly.RAST.CDS.1451_mRNA and bin29_SPAdes_re-assembly_contigs.fa_assembly.RAST.CDS.1897 and bin29_SPAdes_re-assembly_contigs.fa_assembly.RAST.CDS.1451 and bin29_SPAdes_re-assembly_contigs.fa_assembly.RAST.CDS.1892 and bin29_SPAdes_re-assembly_contigs.fa_assembly.RAST.CDS.1892_mRNA and bin29_SPAdes_re-assembly_contigs.fa_assembly.RAST.CDS.1897_mRNA.
- Phosphate + Adenosine <-> Adenine + Ribose 1-phosphate in the cytosol. Adenosine:phosphate alpha-D-ribosyltransferase (EC 2.4.2.1), encoded by bin29_SPAdes_re-assembly_contigs.fa_assembly.RAST.CDS.343.
- H2O + NAD + IMP <-> NADH + H+ + XMP in the cytosol. IMP:NAD+ oxidoreductase (EC 1.1.1.205), encoded by bin29_SPAdes_re-assembly_contigs.fa_assembly.RAST.CDS.55.
- H2O + IMP -> Phosphate + Inosine in the cytosol. Inosine 5'-monophosphate phosphohydrolase (EC 3.1.3.5, 3.1.3.99), encoded by (bin29_SPAdes_re-assembly_contigs.fa_assembly.RAST.CDS.2104 and bin29_SPAdes_re-assembly_contigs.fa_assembly.RAST.CDS.2104_mRNA) or (bin29_SPAdes_re-assembly_contigs.fa_assembly.RAST.CDS.337 and bin29_SPAdes_re-assembly_contigs.fa_assembly.RAST.CDS.337_mRNA) or (bin29_SPAdes_re-assembly_contigs.fa_assembly.RAST.CDS.721_mRNA and bin29_SPAdes_re-assembly_contigs.fa_assembly.RAST.CDS.722 and bin29_SPAdes_re-assembly_contigs.fa_assembly.RAST.CDS.721 and bin29_SPAdes_re-assembly_contigs.fa_assembly.RAST.CDS.722_mRNA).
- H2O + Guanosine 3',5'-bis(diphosphate) -> PPi + GDP in the cytosol. guanosine-3',5'-bis(diphosphate) 3'-diphosphohydrolase (EC 3.1.7.2), encoded by bin29_SPAdes_re-assembly_contigs.fa_assembly.RAST.CDS.743.
- ATP + AMP + H+ <-> 2 ADP in the cytosol. ATP:AMP phosphotransferase (EC 2.7.4.3), encoded by bin29_SPAdes_re-assembly_contigs.fa_assembly.RAST.CDS.1213_mRNA and bin29_SPAdes_re-assembly_contigs.fa_assembly.RAST.CDS.1213.
- GTP + trdrd -> H2O + dGTP + trdox in the cytosol. 2'-Deoxyguanosine 5'-triphosphate:oxydized-thioredoxin 2'-oxidoreductase (EC 1.17.4.2), encoded by bin29_SPAdes_re-assembly_contigs.fa_assembly.RAST.CDS.1170 and bin29_SPAdes_re-assembly_contigs.fa_assembly.RAST.CDS.1170_mRNA.
- Pyruvate + dGTP <-> Phosphoenolpyruvate + H+ + dGDP in the cytosol. dGTP:pyruvate 2-O-phosphotransferase (EC 2.7.1.40), encoded by bin29_SPAdes_re-assembly_contigs.fa_assembly.RAST.CDS.807 and bin29_SPAdes_re-assembly_contigs.fa_assembly.RAST.CDS.807_mRNA.
- Pyruvate + dATP <-> Phosphoenolpyruvate + H+ + dADP in the cytosol. dATP:pyruvate 2-O-phosphotransferase (EC 2.7.1.40), encoded by bin29_SPAdes_re-assembly_contigs.fa_assembly.RAST.CDS.807 and bin29_SPAdes_re-assembly_contigs.fa_assembly.RAST.CDS.807_mRNA.
- ATP + H+ + dAMP <-> ADP + dADP in the cytosol. ATP:dAMP phosphotransferase (EC 2.7.4.11, 2.7.4.3), encoded by bin29_SPAdes_re-assembly_contigs.fa_assembly.RAST.CDS.1213_mRNA and bin29_SPAdes_re-assembly_contigs.fa_assembly.RAST.CDS.1213.
- ATP + dADP <-> ADP + dATP in the cytosol. ATP:dADP phosphotransferase (EC 2.7.4.6), encoded by bin29_SPAdes_re-assembly_contigs.fa_assembly.RAST.CDS.1711 and bin29_SPAdes_re-assembly_contigs.fa_assembly.RAST.CDS.1711_mRNA.
- ATP + H+ + dGMP <-> ADP + dGDP in the cytosol. ATP:(d)GMP phosphotransferase (EC 2.7.4.8, 2.7.4.12), encoded by bin29_SPAdes_re-assembly_contigs.fa_assembly.RAST.CDS.773 and bin29_SPAdes_re-assembly_contigs.fa_assembly.RAST.CDS.773_mRNA.
- ATP + dGDP <-> ADP + dGTP in the cytosol. ATP:dGDP phosphotransferase (EC 2.7.4.6), encoded by bin29_SPAdes_re-assembly_contigs.fa_assembly.RAST.CDS.1711 and bin29_SPAdes_re-assembly_contigs.fa_assembly.RAST.CDS.1711_mRNA.
- H2O + dGTP -> PPi + 2 H+ + dGMP in the cytosol. 2'-Deoxyguanosine 5'-triphosphate diphosphohydrolase (EC 3.6.1.19, 3.6.1.-), encoded by bin29_SPAdes_re-assembly_contigs.fa_assembly.RAST.CDS.1833_mRNA and bin29_SPAdes_re-assembly_contigs.fa_assembly.RAST.CDS.1833.
- H2O + dGMP -> Phosphate + Deoxyguanosine in the cytosol. 2'-Deoxyguanosine 5'-monophosphate phosphohydrolase (EC 3.1.3.5), encoded by (bin29_SPAdes_re-assembly_contigs.fa_assembly.RAST.CDS.2104 and bin29_SPAdes_re-assembly_contigs.fa_assembly.RAST.CDS.2104_mRNA) or (bin29_SPAdes_re-assembly_contigs.fa_assembly.RAST.CDS.337 and bin29_SPAdes_re-assembly_contigs.fa_assembly.RAST.CDS.337_mRNA) or (bin29_SPAdes_re-assembly_contigs.fa_assembly.RAST.CDS.721_mRNA and bin29_SPAdes_re-assembly_contigs.fa_assembly.RAST.CDS.722 and bin29_SPAdes_re-assembly_contigs.fa_assembly.RAST.CDS.721 and bin29_SPAdes_re-assembly_contigs.fa_assembly.RAST.CDS.722_mRNA).
- ATP + GDP <-> ADP + GTP in the cytosol. ATP:GDP phosphotransferase (EC 2.7.4.6), encoded by bin29_SPAdes_re-assembly_contigs.fa_assembly.RAST.CDS.1711 and bin29_SPAdes_re-assembly_contigs.fa_assembly.RAST.CDS.1711_mRNA.
- H2O + AMP -> Phosphate + Adenosine in the cytosol. Adenosine 5'-monophosphate phosphohydrolase (EC 3.1.3.5), encoded by (bin29_SPAdes_re-assembly_contigs.fa_assembly.RAST.CDS.2104 and bin29_SPAdes_re-assembly_contigs.fa_assembly.RAST.CDS.2104_mRNA) or (bin29_SPAdes_re-assembly_contigs.fa_assembly.RAST.CDS.337 and bin29_SPAdes_re-assembly_contigs.fa_assembly.RAST.CDS.337_mRNA).
- H2O + AppppA <-> ATP + AMP + H+ in the cytosol. P1,P4-bis(5'-adenosyl)-tetraphosphate adenylohydrolase (EC 3.6.1.61, 3.6.1.17), encoded by bin29_SPAdes_re-assembly_contigs.fa_assembly.RAST.CDS.812.
- 5-phosphoribosyl-5-carboxyaminoimidazole <-> 5'-Phosphoribosyl-4-carboxy-5-aminoimidazole in the cytosol. 5-carboxyamino-1-(5-phospho-D-ribosyl)imidazole carboxymutase (EC 5.4.99.18), encoded by bin29_SPAdes_re-assembly_contigs.fa_assembly.RAST.CDS.57 and bin29_SPAdes_re-assembly_contigs.fa_assembly.RAST.CDS.57_mRNA.
- ATP + L-Aspartate + 5'-Phosphoribosyl-4-carboxy-5-aminoimidazole -> ADP + Phosphate + H+ + SAICAR in the cytosol. 1-(5-Phosphoribosyl)-5-amino-4-carboxyimidazole:L-aspartate ligase (ADP-forming) (EC 6.3.2.6), encoded by bin29_SPAdes_re-assembly_contigs.fa_assembly.RAST.CDS.1710 and bin29_SPAdes_re-assembly_contigs.fa_assembly.RAST.CDS.58_mRNA and bin29_SPAdes_re-assembly_contigs.fa_assembly.RAST.CDS.1710_mRNA and bin29_SPAdes_re-assembly_contigs.fa_assembly.RAST.CDS.58.
- ATP + IDP <-> ADP + ITP in the cytosol. ATP:IDP phosphotransferase (EC 2.7.4.6), encoded by bin29_SPAdes_re-assembly_contigs.fa_assembly.RAST.CDS.1711 and bin29_SPAdes_re-assembly_contigs.fa_assembly.RAST.CDS.1711_mRNA.
- H2O + ITP -> PPi + 2 H+ + IMP in the cytosol. Inosine 5'-triphosphate pyrophosphohydrolase (EC 3.6.1.19, 3.6.1.-, 3.6.1.8), encoded by bin29_SPAdes_re-assembly_contigs.fa_assembly.RAST.CDS.2079.
- H2O + ADPribose -> AMP + 2 H+ + ribose-5-phosphate in the cytosol. ADPribose ribophosphohydrolase (EC 3.6.1.13, 3.6.1.-, 3.6.1.53, 3.6.1.21), encoded by bin29_SPAdes_re-assembly_contigs.fa_assembly.RAST.CDS.345_mRNA and bin29_SPAdes_re-assembly_contigs.fa_assembly.RAST.CDS.345.
- ATP + Sulfate <-> PPi + APS in the cytosol. ATP:sulfate adenylyltransferase (EC 2.7.7.4), encoded by bin29_SPAdes_re-assembly_contigs.fa_assembly.RAST.CDS.1481_mRNA and bin29_SPAdes_re-assembly_contigs.fa_assembly.RAST.CDS.1480 and bin29_SPAdes_re-assembly_contigs.fa_assembly.RAST.CDS.1481.
- ATP + APS -> ADP + 3-phosphoadenylylsulfate + H+ in the cytosol. ATP:adenylylsulfate 3'-phosphotransferase (EC 2.7.1.25), encoded by bin29_SPAdes_re-assembly_contigs.fa_assembly.RAST.CDS.1480 or (bin29_SPAdes_re-assembly_contigs.fa_assembly.RAST.CDS.1487_mRNA and bin29_SPAdes_re-assembly_contigs.fa_assembly.RAST.CDS.1487 and bin29_SPAdes_re-assembly_contigs.fa_assembly.RAST.CDS.1480).
- Pyruvate + GTP -> GDP + Phosphoenolpyruvate + H+ in the cytosol. GTP:pyruvate 2-O-phosphotransferase (EC 2.7.1.40), encoded by bin29_SPAdes_re-assembly_contigs.fa_assembly.RAST.CDS.807 and bin29_SPAdes_re-assembly_contigs.fa_assembly.RAST.CDS.807_mRNA.
- ATP + GTP -> AMP + 2 H+ + Guanosine 5'-triphosphate,3'-diphosphate in the cytosol. ATP:GTP 3'-diphosphotransferase (EC 2.7.6.5), encoded by bin29_SPAdes_re-assembly_contigs.fa_assembly.RAST.CDS.743 or (bin29_SPAdes_re-assembly_contigs.fa_assembly.RAST.CDS.447_mRNA and bin29_SPAdes_re-assembly_contigs.fa_assembly.RAST.CDS.447).
- ATP -> PPi + H+ + cAMP in the cytosol. ATP diphosphate-lyase (cyclizing; 3',5'-cyclic-AMP-forming) (EC 4.6.1.1), encoded by bin29_SPAdes_re-assembly_contigs.fa_assembly.RAST.CDS.1572_mRNA and bin29_SPAdes_re-assembly_contigs.fa_assembly.RAST.CDS.1572.
- H2O + GTP -> Phosphate + GDP + H+ in the cytosol. GTP phosphohydrolase (vesicle-releasing) (EC 3.6.1.15, 3.6.5.1, 3.6.1.5, 3.6.5.3, 3.6.5.4, 3.6.5.6, 3.6.5.5, 3.6.5.2), encoded by bin29_SPAdes_re-assembly_contigs.fa_assembly.RAST.CDS.784 and bin29_SPAdes_re-assembly_contigs.fa_assembly.RAST.CDS.784_mRNA.
- H2O + dAMP -> Phosphate + Deoxyadenosine in the cytosol. 2'-Deoxyadenosine 5'-monophosphate phosphohydrolase (EC 3.1.3.5), encoded by (bin29_SPAdes_re-assembly_contigs.fa_assembly.RAST.CDS.2104 and bin29_SPAdes_re-assembly_contigs.fa_assembly.RAST.CDS.2104_mRNA) or (bin29_SPAdes_re-assembly_contigs.fa_assembly.RAST.CDS.337 and bin29_SPAdes_re-assembly_contigs.fa_assembly.RAST.CDS.337_mRNA) or (bin29_SPAdes_re-assembly_contigs.fa_assembly.RAST.CDS.721_mRNA and bin29_SPAdes_re-assembly_contigs.fa_assembly.RAST.CDS.722 and bin29_SPAdes_re-assembly_contigs.fa_assembly.RAST.CDS.721 and bin29_SPAdes_re-assembly_contigs.fa_assembly.RAST.CDS.722_mRNA).
- H2O + GTP -> PPi + 2 H+ + GMP in the cytosol. GTP diphosphohydrolase (diphosphate-forming) (EC 3.6.1.19, 3.6.1.8), encoded by bin29_SPAdes_re-assembly_contigs.fa_assembly.RAST.CDS.1833_mRNA and bin29_SPAdes_re-assembly_contigs.fa_assembly.RAST.CDS.1833.
- H2O + ATP -> PPi + AMP + 2 H+ in the cytosol. ATP diphosphohydrolase (diphosphate-forming) (EC 3.6.1.8), encoded by bin29_SPAdes_re-assembly_contigs.fa_assembly.RAST.CDS.1833_mRNA and bin29_SPAdes_re-assembly_contigs.fa_assembly.RAST.CDS.1833.
- ATP + dIDP <-> ADP + dITP in the cytosol. ATP:dIDP phosphotransferase (EC 2.7.4.6), encoded by bin29_SPAdes_re-assembly_contigs.fa_assembly.RAST.CDS.1711 and bin29_SPAdes_re-assembly_contigs.fa_assembly.RAST.CDS.1711_mRNA.
- H2O + dITP -> PPi + 2 H+ + dIMP in the cytosol. 2'-Deoxyinosine-5'-triphosphate pyrophosphohydrolase (EC 3.6.1.19, 3.6.1.-), encoded by bin29_SPAdes_re-assembly_contigs.fa_assembly.RAST.CDS.2079.
- ATP + trdrd -> H2O + dATP + trdox in the cytosol. 2'-Deoxyadenosine 5'-triphosphate:oxydized-thioredoxin 2'-oxidoreductase (EC 1.17.4.2), encoded by bin29_SPAdes_re-assembly_contigs.fa_assembly.RAST.CDS.1170 and bin29_SPAdes_re-assembly_contigs.fa_assembly.RAST.CDS.1170_mRNA.
- H2O + (S)-(+)-allantoin -> H+ + Allantoate in the cytosol. (S)(+)-Allantoin amidohydrolase (EC 3.5.2.5), encoded by bin29_SPAdes_re-assembly_contigs.fa_assembly.RAST.CDS.1907 and bin29_SPAdes_re-assembly_contigs.fa_assembly.RAST.CDS.1907_mRNA.
- 5-Hydroxy-2-oxo-4-ureido-2,5-dihydro-1H-imidazole-5-carboxylate -> CO2 + (R)-Allantoin in the cytosol. rxn04457, no gene assigned.
- ATP + H2O -> ADP + Phosphate + H+ in the cytosol. ATP hydrolysis (EC 3.6.3.52, 3.6.3.14, 3.6.3.18, 3.6.3.48, 3.6.3.25, 3.6.3.20, 3.6.3.46, 3.6.3.17, 3.6.3.3, 3.6.3.44, 3.6.3.24, 3.6.3.15, 3.6.3.23, 3.6.3.11, 3.6.3.28, 3.6.3.36, 3.6.3.39, 3.6.3.9, 3.6.3.37, 3.6.3.5, 3.6.4.12, 3.6.3.55, 3.6.3.31, 3.6.3.43, 3.6.3.47, 3.6.3.41, 3.6.1.15, 3.6.4.6, 3.6.3.19, 3.6.3.22, 3.6.1.8, 3.6.3.38, 3.6.3.21, 3.6.3.4, 3.6.3.34, 3.6.3.49, 3.6.3.32, 3.6.4.13, 3.6.3.16, 3.6.4.1, 3.6.4.8, 3.6.3.1, 3.6.3.2, 3.6.3.12, 3.6.3.33, 3.6.4.7, 3.6.3.27, 3.6.3.51, 3.6.3.53, 3.6.4.4, 3.6.3.40, 3.6.4.5, 3.6.3.50, 3.6.4.3, 3.6.3.30, 3.6.3.26, 3.6.4.9, 3.6.4.10, 3.6.3.8, 3.6.3.35, 3.6.3.6, 3.6.1.5, 3.6.4.2, 3.6.3.42, 3.6.4.11, 3.6.3.54, 3.6.3.29, 3.6.3.10, 3.6.3.7, 3.6.1.3), no gene assigned.

Genes: bin29_SPAdes_re-assembly_contigs.fa_assembly.RAST.CDS.1613_mRNA, bin29_SPAdes_re-assembly_contigs.fa_assembly.RAST.CDS.1839, bin29_SPAdes_re-assembly_contigs.fa_assembly.RAST.CDS.1613, bin29_SPAdes_re-assembly_contigs.fa_assembly.RAST.CDS.1839_mRNA, bin29_SPAdes_re-assembly_contigs.fa_assembly.RAST.CDS.343, bin29_SPAdes_re-assembly_contigs.fa_assembly.RAST.CDS.168, bin29_SPAdes_re-assembly_contigs.fa_assembly.RAST.CDS.1539, bin29_SPAdes_re-assembly_contigs.fa_assembly.RAST.CDS.1539_mRNA, bin29_SPAdes_re-assembly_contigs.fa_assembly.RAST.CDS.1235_mRNA, bin29_SPAdes_re-assembly_contigs.fa_assembly.RAST.CDS.1237, bin29_SPAdes_re-assembly_contigs.fa_assembly.RAST.CDS.1236, bin29_SPAdes_re-assembly_contigs.fa_assembly.RAST.CDS.1236_mRNA, bin29_SPAdes_re-assembly_contigs.fa_assembly.RAST.CDS.1896_mRNA, bin29_SPAdes_re-assembly_contigs.fa_assembly.RAST.CDS.1895, bin29_SPAdes_re-assembly_contigs.fa_assembly.RAST.CDS.1237_mRNA, bin29_SPAdes_re-assembly_contigs.fa_assembly.RAST.CDS.1895_mRNA, bin29_SPAdes_re-assembly_contigs.fa_assembly.RAST.CDS.1235, bin29_SPAdes_re-assembly_contigs.fa_assembly.RAST.CDS.1896, bin29_SPAdes_re-assembly_contigs.fa_assembly.RAST.CDS.2079, bin29_SPAdes_re-assembly_contigs.fa_assembly.RAST.CDS.1480, bin29_SPAdes_re-assembly_contigs.fa_assembly.RAST.CDS.1487_mRNA, bin29_SPAdes_re-assembly_contigs.fa_assembly.RAST.CDS.1487, bin29_SPAdes_re-assembly_contigs.fa_assembly.RAST.CDS.743, bin29_SPAdes_re-assembly_contigs.fa_assembly.RAST.CDS.1213_mRNA, bin29_SPAdes_re-assembly_contigs.fa_assembly.RAST.CDS.1213, bin29_SPAdes_re-assembly_contigs.fa_assembly.RAST.CDS.1451_mRNA, bin29_SPAdes_re-assembly_contigs.fa_assembly.RAST.CDS.1897, bin29_SPAdes_re-assembly_contigs.fa_assembly.RAST.CDS.1451, bin29_SPAdes_re-assembly_contigs.fa_assembly.RAST.CDS.1892, bin29_SPAdes_re-assembly_contigs.fa_assembly.RAST.CDS.1892_mRNA, bin29_SPAdes_re-assembly_contigs.fa_assembly.RAST.CDS.1897_mRNA, bin29_SPAdes_re-assembly_contigs.fa_assembly.RAST.CDS.2104, bin29_SPAdes_re-assembly_contigs.fa_assembly.RAST.CDS.2104_mRNA, bin29_SPAdes_re-assembly_contigs.fa_assembly.RAST.CDS.337, bin29_SPAdes_re-assembly_contigs.fa_assembly.RAST.CDS.337_mRNA, bin29_SPAdes_re-assembly_contigs.fa_assembly.RAST.CDS.721_mRNA, bin29_SPAdes_re-assembly_contigs.fa_assembly.RAST.CDS.722, bin29_SPAdes_re-assembly_contigs.fa_assembly.RAST.CDS.721, bin29_SPAdes_re-assembly_contigs.fa_assembly.RAST.CDS.722_mRNA, bin29_SPAdes_re-assembly_contigs.fa_assembly.RAST.CDS.807, bin29_SPAdes_re-assembly_contigs.fa_assembly.RAST.CDS.807_mRNA, bin29_SPAdes_re-assembly_contigs.fa_assembly.RAST.CDS.1713, bin29_SPAdes_re-assembly_contigs.fa_assembly.RAST.CDS.1170, bin29_SPAdes_re-assembly_contigs.fa_assembly.RAST.CDS.1170_mRNA, bin29_SPAdes_re-assembly_contigs.fa_assembly.RAST.CDS.985_mRNA, bin29_SPAdes_re-assembly_contigs.fa_assembly.RAST.CDS.985, bin29_SPAdes_re-assembly_contigs.fa_assembly.RAST.CDS.59, bin29_SPAdes_re-assembly_contigs.fa_assembly.RAST.CDS.59_mRNA, bin29_SPAdes_re-assembly_contigs.fa_assembly.RAST.CDS.1711, bin29_SPAdes_re-assembly_contigs.fa_assembly.RAST.CDS.1711_mRNA, bin29_SPAdes_re-assembly_contigs.fa_assembly.RAST.CDS.2029, bin29_SPAdes_re-assembly_contigs.fa_assembly.RAST.CDS.2029_mRNA, bin29_SPAdes_re-assembly_contigs.fa_assembly.RAST.CDS.773, bin29_SPAdes_re-assembly_contigs.fa_assembly.RAST.CDS.773_mRNA, bin29_SPAdes_re-assembly_contigs.fa_assembly.RAST.CDS.812, bin29_SPAdes_re-assembly_contigs.fa_assembly.RAST.CDS.1710, bin29_SPAdes_re-assembly_contigs.fa_assembly.RAST.CDS.58_mRNA, bin29_SPAdes_re-assembly_contigs.fa_assembly.RAST.CDS.1710_mRNA, bin29_SPAdes_re-assembly_contigs.fa_assembly.RAST.CDS.58, bin29_SPAdes_re-assembly_contigs.fa_assembly.RAST.CDS.448, bin29_SPAdes_re-assembly_contigs.fa_assembly.RAST.CDS.448_mRNA, bin29_SPAdes_re-assembly_contigs.fa_assembly.RAST.CDS.1709, bin29_SPAdes_re-assembly_contigs.fa_assembly.RAST.CDS.57, bin29_SPAdes_re-assembly_contigs.fa_assembly.RAST.CDS.57_mRNA, bin29_SPAdes_re-assembly_contigs.fa_assembly.RAST.CDS.345_mRNA, bin29_SPAdes_re-assembly_contigs.fa_assembly.RAST.CDS.345, bin29_SPAdes_re-assembly_contigs.fa_assembly.RAST.CDS.62_mRNA, bin29_SPAdes_re-assembly_contigs.fa_assembly.RAST.CDS.62, bin29_SPAdes_re-assembly_contigs.fa_assembly.RAST.CDS.1481_mRNA, bin29_SPAdes_re-assembly_contigs.fa_assembly.RAST.CDS.1481, bin29_SPAdes_re-assembly_contigs.fa_assembly.RAST.CDS.447_mRNA, bin29_SPAdes_re-assembly_contigs.fa_assembly.RAST.CDS.447, bin29_SPAdes_re-assembly_contigs.fa_assembly.RAST.CDS.1572_mRNA, bin29_SPAdes_re-assembly_contigs.fa_assembly.RAST.CDS.1572, bin29_SPAdes_re-assembly_contigs.fa_assembly.RAST.CDS.60_mRNA, bin29_SPAdes_re-assembly_contigs.fa_assembly.RAST.CDS.60, bin29_SPAdes_re-assembly_contigs.fa_assembly.RAST.CDS.55, bin29_SPAdes_re-assembly_contigs.fa_assembly.RAST.CDS.784, bin29_SPAdes_re-assembly_contigs.fa_assembly.RAST.CDS.784_mRNA, bin29_SPAdes_re-assembly_contigs.fa_assembly.RAST.CDS.1833_mRNA, bin29_SPAdes_re-assembly_contigs.fa_assembly.RAST.CDS.1833, bin29_SPAdes_re-assembly_contigs.fa_assembly.RAST.CDS.56, bin29_SPAdes_re-assembly_contigs.fa_assembly.RAST.CDS.1513, bin29_SPAdes_re-assembly_contigs.fa_assembly.RAST.CDS.182, bin29_SPAdes_re-assembly_contigs.fa_assembly.RAST.CDS.631, bin29_SPAdes_re-assembly_contigs.fa_assembly.RAST.CDS.1513_mRNA, bin29_SPAdes_re-assembly_contigs.fa_assembly.RAST.CDS.182_mRNA, bin29_SPAdes_re-assembly_contigs.fa_assembly.RAST.CDS.61, bin29_SPAdes_re-assembly_contigs.fa_assembly.RAST.CDS.61_mRNA, bin29_SPAdes_re-assembly_contigs.fa_assembly.RAST.CDS.1907, bin29_SPAdes_re-assembly_contigs.fa_assembly.RAST.CDS.1907_mRNA